A KEGG organism pathway
Organism: Altererythrobacter sp. BO-6 (Prokaryotes > Bacteria > Alphaproteobacteria > Altererythrobacter)
Projected from a reference pathway through KEGG orthologs, so not all of it need apply to this organism.

Reaction sequence 1:
1) IMP => Xanthosine 5'-phosphate. IMP + NAD+ + H2O <=> Xanthosine 5'-phosphate + NADH + H+ (R01130, EC 1.1.1.205). Catalysed by IMP dehydrogenase: guaB (G6N82_00250).
2) Xanthosine 5'-phosphate => GMP. ATP + Xanthosine 5'-phosphate + Ammonia <=> AMP + Diphosphate + GMP (R01230, EC 6.3.5.2). Catalysed by GMP synthase (glutamine-hydrolysing): guaA (G6N82_07595). Alternatively: ATP + Xanthosine 5'-phosphate + L-Glutamine + H2O <=> AMP + Diphosphate + GMP + L-Glutamate (R01231, EC 6.3.5.2). Catalysed by GMP synthase (glutamine-hydrolysing): guaA.
3) GMP <=> GDP. ATP + GMP <=> ADP + GDP (R00332, EC 2.7.4.8). Catalysed by guanylate kinase: gmk (G6N82_05495).
4) GDP <=> GTP. ATP + GDP <=> ADP + GTP (R00330, EC 2.7.4.6). Catalysed by nucleoside-diphosphate kinase: ndk (G6N82_13330).

Reaction sequence 2:
1) IMP => N6-(1,2-Dicarboxyethyl)-AMP. GTP + IMP + L-Aspartate <=> GDP + Orthophosphate + N6-(1,2-Dicarboxyethyl)-AMP (R01135, EC 6.3.4.4). Catalysed by adenylosuccinate synthase: G6N82_12920.
2) N6-(1,2-Dicarboxyethyl)-AMP => AMP. N6-(1,2-Dicarboxyethyl)-AMP <=> Fumarate + AMP (R01083, EC 4.3.2.2). Catalysed by adenylosuccinate lyase: G6N82_14575.
3) AMP <=> ADP. ATP + AMP <=> 2 ADP (R00127, EC 2.7.4.3). Catalysed by adenylate kinase: G6N82_14155.
4) ADP <=> ATP. ATP + NDP <=> ADP + Nucleoside triphosphate (R00331, EC 2.7.4.6). Catalysed by nucleoside-diphosphate kinase: ndk.

Reaction sequence 3:
1) ADP => dADP. dADP + Thioredoxin disulfide + H2O <=> Thioredoxin + ADP (R02017, EC 1.17.4.1). Catalysed by ribonucleoside-diphosphate reductase alpha chain: G6N82_07515; ribonucleoside-diphosphate reductase beta chain: G6N82_07470.
2) dADP <=> dATP. ATP + dADP <=> ADP + dATP (R01137, EC 2.7.4.6). Catalysed by nucleoside-diphosphate kinase: ndk.
3) New starting compound: GDP => dGDP. dGDP + Thioredoxin disulfide + H2O <=> GDP + Thioredoxin (R02019, EC 1.17.4.1). Catalysed by ribonucleoside-diphosphate reductase alpha chain: G6N82_07515; ribonucleoside-diphosphate reductase beta chain: G6N82_07470.
4) dGDP <=> dGTP. ATP + dGDP <=> ADP + dGTP (R01857, EC 2.7.4.6). Catalysed by nucleoside-diphosphate kinase: ndk.
5) New starting compound: CDP => dCDP. dCDP + Thioredoxin disulfide + H2O <=> Thioredoxin + CDP (R02024, EC 1.17.4.1). Catalysed by ribonucleoside-diphosphate reductase alpha chain: G6N82_07515; ribonucleoside-diphosphate reductase beta chain: G6N82_07470.
6) dCDP => dCTP. ATP + dCDP <=> ADP + dCTP (R02326, EC 2.7.4.6). Catalysed by nucleoside-diphosphate kinase: ndk.
7) New starting compound: UDP => dUDP. dUDP + Thioredoxin disulfide + H2O <=> Thioredoxin + UDP (R02018, EC 1.17.4.1). Catalysed by ribonucleoside-diphosphate reductase alpha chain: G6N82_07515; ribonucleoside-diphosphate reductase beta chain: G6N82_07470.
8) dUDP => dUTP. ATP + dUDP <=> ADP + dUTP (R02331, EC 2.7.4.6). Catalysed by nucleoside-diphosphate kinase: ndk.

Reaction sequence 4 (genes listed for only part of it):
1) 5-Phospho-alpha-D-ribose 1-diphosphate + L-Glutamine => 5-Phosphoribosylamine. 5-Phosphoribosylamine + Diphosphate + L-Glutamate <=> L-Glutamine + 5-Phospho-alpha-D-ribose 1-diphosphate + H2O (R01072, EC 2.4.2.14). Catalysed by amidophosphoribosyltransferase: G6N82_00310.
2) 5-Phosphoribosylamine => 5'-Phosphoribosylglycinamide. ATP + 5-Phosphoribosylamine + Glycine <=> ADP + Orthophosphate + 5'-Phosphoribosylglycinamide (R04144, EC 6.3.4.13). Catalysed by phosphoribosylamine---glycine ligase: purD (G6N82_08385).
3) 5'-Phosphoribosylglycinamide => 5'-Phosphoribosyl-N-formylglycinamide. 10-Formyltetrahydrofolate + 5'-Phosphoribosylglycinamide <=> Tetrahydrofolate + 5'-Phosphoribosyl-N-formylglycinamide (R04325, EC 2.1.2.2). Catalysed by phosphoribosylglycinamide formyltransferase 1: G6N82_13345. Alternatively: Formate + ATP + 5'-Phosphoribosylglycinamide <=> ADP + Orthophosphate + 5'-Phosphoribosyl-N-formylglycinamide (R06974, EC 6.3.1.21). Catalysed by phosphoribosylglycinamide formyltransferase 2: purT (G6N82_10245).
4) 5'-Phosphoribosyl-N-formylglycinamide => 2-(Formamido)-N1-(5'-phosphoribosyl)acetamidine. ATP + 5'-Phosphoribosyl-N-formylglycinamide + L-Glutamine + H2O <=> ADP + Orthophosphate + 2-(Formamido)-N1-(5'-phosphoribosyl)acetamidine + L-Glutamate (R04463, EC 6.3.5.3). Catalysed by phosphoribosylformylglycinamidine synthase subunit PurS: purS (G6N82_03770); phosphoribosylformylglycinamidine synthase subunit PurQ / glutaminase: purQ (G6N82_03775); phosphoribosylformylglycinamidine synthase subunit PurL: purL (G6N82_01735).
5) 2-(Formamido)-N1-(5'-phosphoribosyl)acetamidine => Aminoimidazole ribotide. ATP + 2-(Formamido)-N1-(5'-phosphoribosyl)acetamidine <=> ADP + Orthophosphate + Aminoimidazole ribotide (R04208, EC 6.3.3.1). Catalysed by phosphoribosylformylglycinamidine cyclo-ligase: G6N82_13350.
6) Aminoimidazole ribotide => 5-Carboxyamino-1-(5-phospho-D-ribosyl)imidazole. ATP + Aminoimidazole ribotide + HCO3- <=> ADP + Orthophosphate + 5-Carboxyamino-1-(5-phospho-D-ribosyl)imidazole (R07404, EC 6.3.4.18). Catalysed by 5-(carboxyamino)imidazole ribonucleotide synthase: G6N82_09240.
7) 5-Carboxyamino-1-(5-phospho-D-ribosyl)imidazole <=> 1-(5-Phospho-D-ribosyl)-5-amino-4-imidazolecarboxylate (R07405, EC 5.4.99.18). Catalysed by 5-(carboxyamino)imidazole ribonucleotide mutase: purE (G6N82_09245).
8) 1-(5-Phospho-D-ribosyl)-5-amino-4-imidazolecarboxylate <=> 1-(5'-Phosphoribosyl)-5-amino-4-(N-succinocarboxamide)-imidazole. Reaction R04591. No gene is listed for this step.
9) 1-(5'-Phosphoribosyl)-5-amino-4-(N-succinocarboxamide)-imidazole <=> 1-(5'-Phosphoribosyl)-5-amino-4-imidazolecarboxamide. 1-(5'-Phosphoribosyl)-5-amino-4-(N-succinocarboxamide)-imidazole <=> Fumarate + 1-(5'-Phosphoribosyl)-5-amino-4-imidazolecarboxamide (R04559, EC 4.3.2.2). Catalysed by adenylosuccinate lyase: G6N82_14575.
10) 1-(5'-Phosphoribosyl)-5-amino-4-imidazolecarboxamide => 1-(5'-Phosphoribosyl)-5-formamido-4-imidazolecarboxamide. 10-Formyltetrahydrofolate + 1-(5'-Phosphoribosyl)-5-amino-4-imidazolecarboxamide <=> Tetrahydrofolate + 1-(5'-Phosphoribosyl)-5-formamido-4-imidazolecarboxamide (R04560, EC 2.1.2.3). Catalysed by phosphoribosylaminoimidazolecarboxamide formyltransferase / IMP cyclohydrolase: purH (G6N82_08215).
11) 1-(5'-Phosphoribosyl)-5-formamido-4-imidazolecarboxamide <=> IMP. IMP + H2O <=> 1-(5'-Phosphoribosyl)-5-formamido-4-imidazolecarboxamide (R01127, EC 3.5.4.10). Catalysed by phosphoribosylaminoimidazolecarboxamide formyltransferase / IMP cyclohydrolase: purH.

Reaction sequence 5 (genes listed for only part of it):
1) AMP => IMP. Reaction R00181. No gene is listed for this step.
2) IMP => Inosine. IMP + H2O <=> Inosine + Orthophosphate (R01126, EC 3.1.3.5). Catalysed by 5'-nucleotidase: G6N82_07635; 5'/3'-nucleotidase: surE (G6N82_11360).
3) From the substrate of step 1: AMP => Adenosine. AMP + H2O <=> Adenosine + Orthophosphate (R00183, EC 3.1.3.5). Catalysed by 5'-nucleotidase: G6N82_07635; 5'/3'-nucleotidase: surE.
4) Adenosine => Inosine. Adenosine + H2O <=> Inosine + Ammonia (R01560, EC 3.5.4.4). Catalysed by purine-nucleoside/S-methyl-5'-thioadenosine phosphorylase / adenosine deaminase: pgeF (G6N82_09545).
5) Inosine <=> Hypoxanthine. Inosine + Orthophosphate <=> Hypoxanthine + alpha-D-Ribose 1-phosphate (R01863, EC 2.4.2.1). Catalysed by purine-nucleoside/S-methyl-5'-thioadenosine phosphorylase / adenosine deaminase: pgeF.
6) Hypoxanthine => Xanthine. Reaction R01768 or R01769. No gene is listed for this step.
7) Xanthine => Urate. Reaction R02103 or R02107. No gene is listed for this step.

Reaction sequence 6 (genes listed for only part of it):
1) GMP => Guanosine. GMP + H2O <=> Guanosine + Orthophosphate (R01227, EC 3.1.3.5). Catalysed by 5'-nucleotidase: G6N82_07635; 5'/3'-nucleotidase: surE.
2) Guanosine <=> Guanine. Guanosine + Orthophosphate <=> Guanine + alpha-D-Ribose 1-phosphate (R02147, EC 2.4.2.1). Catalysed by purine-nucleoside/S-methyl-5'-thioadenosine phosphorylase / adenosine deaminase: pgeF.
3) Guanine => Xanthine. Reaction R01676. No gene is listed for this step.
4) Xanthine => Urate. Reaction R02103 or R02107. No gene is listed for this step.

Further reactions:
D-Ribose 5-phosphate => 5-Phospho-alpha-D-ribose 1-diphosphate. ATP + D-Ribose 5-phosphate <=> AMP + 5-Phospho-alpha-D-ribose 1-diphosphate (R01049, EC 2.7.6.1). Catalysed by ribose-phosphate pyrophosphokinase: G6N82_09670.
1-(5'-Phosphoribosyl)-5-amino-4-imidazolecarboxamide <=> 5-Amino-4-imidazolecarboxyamide. 1-(5'-Phosphoribosyl)-5-amino-4-imidazolecarboxamide + Diphosphate <=> 5-Amino-4-imidazolecarboxyamide + 5-Phospho-alpha-D-ribose 1-diphosphate (R04378, EC 2.4.2.7). Catalysed by adenine phosphoribosyltransferase: G6N82_09565.
AMP => Adenine. AMP + H2O <=> Adenine + D-Ribose 5-phosphate (R00182, EC 3.2.2.4). Catalysed by AMP nucleosidase: G6N82_14790.
dAMP <=> dADP. ATP + dAMP <=> ADP + dADP (R01547, EC 2.7.4.3). Catalysed by adenylate kinase: G6N82_14155.
dAMP <=> Deoxyadenosine. dAMP + H2O <=> Deoxyadenosine + Orthophosphate (R02088, EC 3.1.3.5). Catalysed by 5'-nucleotidase: G6N82_07635; 5'/3'-nucleotidase: surE.
AMP <=> Adenine. AMP + Diphosphate <=> Adenine + 5-Phospho-alpha-D-ribose 1-diphosphate (R00190, EC 2.4.2.7). Catalysed by adenine phosphoribosyltransferase: G6N82_09565.
Adenosine <=> Adenine. Adenosine + Orthophosphate <=> Adenine + alpha-D-Ribose 1-phosphate (R01561, EC 2.4.2.1). Catalysed by purine-nucleoside/S-methyl-5'-thioadenosine phosphorylase / adenosine deaminase: pgeF.
Xanthosine 5'-phosphate => Xanthosine. Xanthosine 5'-phosphate + H2O <=> Xanthosine + Orthophosphate (R02719, EC 3.1.3.5). Catalysed by 5'-nucleotidase: G6N82_07635; 5'/3'-nucleotidase: surE.
ATP => AMP. ATP + H2O <=> AMP + Diphosphate (R00087, EC 3.6.1.9). Catalysed by nucleoside triphosphate diphosphatase: mazG (G6N82_00950).
dGTP => dGMP. dGTP + H2O <=> dGMP + Diphosphate (R01855, EC 3.6.1.-). Catalysed by XTP/dITP diphosphohydrolase: rdgB (G6N82_01130).
dGMP <=> Deoxyguanosine. dGMP + H2O <=> Deoxyguanosine + Orthophosphate (R01968, EC 3.1.3.5). Catalysed by 5'-nucleotidase: G6N82_07635; 5'/3'-nucleotidase: surE.
dGMP <=> dGDP. ATP + dGMP <=> ADP + dGDP (R02090, EC 2.7.4.8). Catalysed by guanylate kinase: gmk.
N6-Succino-2-amino-2'-deoxyadenylate => dZMP. N6-Succino-2-amino-2'-deoxyadenylate <=> dZMP + Fumarate (R12851, EC 4.3.2.2). Catalysed by adenylosuccinate lyase: G6N82_14575.
dZMP => dZDP. dZMP + ATP <=> dZDP + ADP (R12852, EC 2.7.4.8). Catalysed by guanylate kinase: gmk.
dZDP => dZTP. dZDP + ATP <=> dZTP + ADP (R12853, EC 2.7.4.6). Catalysed by nucleoside-diphosphate kinase: ndk.
dGTP => Deoxyguanosine. dGTP + H2O <=> Deoxyguanosine + Triphosphate (R01856, EC 3.1.5.1). Catalysed by dGTPase: G6N82_03840.
GTP => GMP. GTP + H2O <=> GMP + Diphosphate (R00426, EC 3.6.1.9). Catalysed by nucleoside triphosphate diphosphatase: mazG.
GTP => Guanosine 3'-diphosphate 5'-triphosphate. ATP + GTP <=> AMP + Guanosine 3'-diphosphate 5'-triphosphate (R00429, EC 2.7.6.5). Catalysed by GTP diphosphokinase / guanosine-3',5'-bis(diphosphate) 3'-diphosphatase: G6N82_05355.
Guanosine 3'-diphosphate 5'-triphosphate <=> Guanosine 3',5'-bis(diphosphate). Guanosine 3'-diphosphate 5'-triphosphate + H2O <=> Guanosine 3',5'-bis(diphosphate) + Orthophosphate (R03409, EC 3.6.1.11, 3.6.1.40). Catalysed by exopolyphosphatase / guanosine-5'-triphosphate,3'-diphosphate pyrophosphatase: G6N82_06370, G6N82_04370.
Guanosine 3',5'-bis(diphosphate) <=> GDP. Guanosine 3',5'-bis(diphosphate) + H2O <=> GDP + Diphosphate (R00336, EC 3.1.7.2). Catalysed by GTP diphosphokinase / guanosine-3',5'-bis(diphosphate) 3'-diphosphatase: G6N82_05355.
IDP <=> ITP. ATP + IDP <=> ADP + ITP (R00722, EC 2.7.4.6). Catalysed by nucleoside-diphosphate kinase: ndk.
ITP => IMP. ITP + H2O <=> IMP + Diphosphate (R00720, EC 3.6.1.66). Catalysed by XTP/dITP diphosphohydrolase: rdgB; nucleoside triphosphate diphosphatase: mazG.
ADP-ribose => D-Ribose 5-phosphate. ADP-ribose + H2O <=> AMP + D-Ribose 5-phosphate (R01054, EC 3.6.1.13, 3.6.1.-). Catalysed by ADP-ribose diphosphatase: G6N82_13240.
alpha-D-Ribose 1-phosphate <=> D-Ribose 5-phosphate (R01057, EC 5.4.2.2). Catalysed by phosphoglucomutase: G6N82_02515.
XTP => Xanthosine 5'-phosphate. XTP + H2O <=> Xanthosine 5'-phosphate + Diphosphate (R02720, EC 3.6.1.66). Catalysed by XTP/dITP diphosphohydrolase: rdgB.
dIDP <=> dITP. ATP + dIDP <=> ADP + dITP (R03530, EC 2.7.4.6). Catalysed by nucleoside-diphosphate kinase: ndk.
dITP => 2'-Deoxyinosine 5'-phosphate. dITP + H2O <=> 2'-Deoxyinosine 5'-phosphate + Diphosphate (R03531, EC 3.6.1.66). Catalysed by XTP/dITP diphosphohydrolase: rdgB.
3'-AMP => Adenosine. 3'-AMP + H2O <=> Adenosine + Orthophosphate (R01562, EC 3.1.3.6). Catalysed by 5'/3'-nucleotidase: surE.
Guanosine 3'-phosphate => Guanosine. Guanosine 3'-phosphate + H2O <=> Guanosine + Orthophosphate (R02148, EC 3.1.3.6). Catalysed by 5'/3'-nucleotidase: surE.
Sulfate => Adenylyl sulfate. ATP + Sulfate <=> Diphosphate + Adenylyl sulfate (R00529, EC 2.7.7.4). Catalysed by bifunctional enzyme CysN/CysC: cysN (G6N82_09575); sulfate adenylyltransferase subunit 2: cysD (G6N82_09580).
Adenylyl sulfate => 3'-Phosphoadenylyl sulfate. ATP + Adenylyl sulfate <=> ADP + 3'-Phosphoadenylyl sulfate (R00509, EC 2.7.1.25). Catalysed by bifunctional enzyme CysN/CysC: cysN.

Name of this pathway: Purine metabolism - Altererythrobacter sp. BO-6
KEGG pathway alh00230
Class: Metabolism > Nucleotide metabolism

Modules complete in this genome:
Adenine ribonucleotide biosynthesis, IMP => ADP,ATP (M00049)
Guanine ribonucleotide biosynthesis, IMP => GDP,GTP (M00050)
Deoxyribonucleotide biosynthesis, ADP/GDP/CDP/UDP => dATP/dGTP/dCTP/dUTP (M00053)
PRPP biosynthesis, ribose-5P => PRPP (M00005)
